Model Exported from COBRA Toolbox (hongzhonglu/yeast_GEM_multi_omics_analysis): Nicotinate and nicotinamide metabolism
Organism: Saccharomyces cerevisiae S288C
14 reactions and 16 genes.

1. 5'-nucleotidase (CMP) (r_0076)
   CMP + H2O → cytidine + phosphate  (cytoplasm)
   Genes: PHM8 [YER037W] or SDT1 [YGL224C]

2. 5'-nucleotidase (UMP) (r_0078)
   H2O + UMP → phosphate + uridine  (cytoplasm)
   Genes: PHM8 [YER037W] or SDT1 [YGL224C]

3. NAD kinase (r_0765)
   ATP + NAD → ADP + H+ + NADP(+)  (cytoplasm)
   Genes: YEF1 [YEL041W] or UTR1 [YJR049C]

4. NAD kinase (r_0766)
   ATP + NAD → ADP + H+ + NADP(+)  (cytoplasm)
   Genes: YEF1 [YEL041W] or UTR1 [YJR049C] or POS5 [YPL188W]

5. NAD nucleosidase nuclear (r_0767)
   H2O + NAD → ADP-ribose + H+ + nicotinamide  (cytoplasm)
   Genes: SIR2 [YDL042C] or HST4 [YDR191W] or HST1 [YOL068C] or HST3 [YOR025W] or HST2 [YPL015C]

6. NADH kinase (r_0771)
   ATP + NADH → ADP + H+ + NADPH  (cytoplasm)
   Genes: YEF1 [YEL041W] or UTR1 [YJR049C]

7. NADH kinase mitochondrial (r_0772)
   ATP + NADH → ADP + H+ + NADPH  (cytoplasm)
   Genes: YEF1 [YEL041W] or UTR1 [YJR049C] or POS5 [YPL188W]

8. nicotinamidase (r_0781)
   H2O + nicotinamide → ammonium + nicotinate  (cytoplasm)
   Genes: PNC1 [YGL037C]

9. nicotinamide-nucleotide adenylyltransferase (r_0783)
   ATP + H+ + NMN → diphosphate + NAD  (cytoplasm)
   Genes: POF1 [YCL047C] or NMA1 [YLR328W]

10. nicotinamide-nucleotide adenylyltransferase (r_0784)
   ATP + H+ + NMN → diphosphate + NAD  (cytoplasm)
   Genes: NMA2 [YGR010W] or NMA1 [YLR328W]

11. nicotinate-nucleotide diphosphorylase (carboxylating) (r_0786)
   2 H+ + PRPP + quinolinate → CO2 + diphosphate + nicotinic acid D-ribonucleotide  (cytoplasm)
   Genes: BNA6 [YFR047C]

12. nicotinate-nucleotide adenylyltransferase (r_0785)
   ATP + H+ + nicotinic acid D-ribonucleotide → deamido-NAD(+) + diphosphate  (cytoplasm)
   Genes: NMA2 [YGR010W] or NMA1 [YLR328W]

13. NAD synthase (r_0768)
   ATP + deamido-NAD(+) + H2O + L-glutamine → AMP + diphosphate + H+ + L-glutamate + NAD  (cytoplasm)
   Genes: QNS1 [YHR074W]

14. nicotinate-nucleotide diphosphorylase (carboxylating) (r_0787)
   2 H+ + PRPP + quinolinate → CO2 + diphosphate + nicotinic acid D-ribonucleotide  (cytoplasm)
   Genes: BNA6 [YFR047C]

Genes: PHM8, SDT1, YEF1, UTR1, POS5, SIR2, HST4, HST1, HST3, HST2, QNS1, PNC1, POF1, NMA1, NMA2, BNA6